AGORA2 Escherichia coli 10 0869: Vitamin B12 metabolism
Organism: Escherichia coli 10 0869
21 reactions and 16 genes.

- adenosyl-cobyric acid + 1-Aminopropan-2-ol ⇌ Adenosyl cobinamide + H2O in the cytosol. adenosylcobinamide amidohydrolase (EC 3.5.1.90), encoded by WP_001307158.1. MetaNetX MNXR81558.
- Adenosyl cobinamide + ATP → Adenosyl cobinamide phosphate + ADP + H+ in the cytosol. Adenosyl cobinamide kinase (EC 2.7.1.156), encoded by BC20_RS12530 or (BC20_RS00275 or WP_000951872.1). MetaNetX MNXR81559.
- Adenosyl cobinamide phosphate + GTP + H+ → Adenosine-GDP-cobinamide + Diphosphate in the cytosol. Adenosyl cobinamide phosphate guanyltransferase (EC 2.7.1.156), encoded by 1005467.3.2560_35.peg. MetaNetX MNXR356.
- Adenosine-GDP-cobinamide + N1-(alpha-D-ribosyl)-5,6-dimethylbenzimidazole → Adenosylcobalamin + GMP + H+ in the cytosol. Adenosylcobalamin 5-phosphate synthase (EC 3.1.3.73), encoded by 1005467.3.2559_37.peg. MetaNetX MNXR81563.
- ATP + Cob(I)alamin + H+ ⇌ Adenosylcobalamin + triphosphate(5-) in the cytosol. cob(I)alamin adenosyltransferase (EC 2.5.1.17), no gene assigned. MetaNetX MNXR81874.
- ATP + Cobinamide + H+ ⇌ Adenosyl cobinamide + triphosphate(5-) in the cytosol. Cobinamide adenyltransferase (EC 2.5.1.17), encoded by BC20_RS21050 or BC20_RS16520. MetaNetX MNXR81868.
- Adenosyl cobinamide + GTP → Adenosyl cobinamide phosphate + GDP + H+ in the cytosol. Adenosyl cobinamide kinase (GTP) (EC 2.7.1.156), encoded by BC20_RS12530 or (BC20_RS00275 or WP_000951872.1). MetaNetX MNXR85460.
- adenosyl-cobyric acid + 1-Aminopropan-2-ol + ATP → Adenosyl cobinamide + ADP + H+ + phosphate in the cytosol. adenosylcobinamide-phosphate synthase (EC 6.3.1.10), encoded by 1005467.3.1346.peg. MetaNetX MNXR81553.
- adenosyl-cobyric acid + D-1-Aminopropan-2-ol O-phosphate + ATP → Adenosyl cobinamide phosphate + ADP + H+ + phosphate in the cytosol. adenosylcobinamide-phosphate synthase (EC 6.3.1.10), encoded by 1005467.3.1346.peg. MetaNetX MNXR469.
- S-Adenosyl-L-methionine + cobalt-precorrin 4 → S-Adenosyl-L-homocysteine + cobalt-precorrin 5 + H+ in the cytosol. precorrin-4 C11-methyltransferase (EC 2.1.1.133), no gene assigned. MetaNetX MNXR68568.
- S-Adenosyl-L-methionine + Precorrin 1 ⇌ S-Adenosyl-L-homocysteine + dihydrosirohydrochlorin in the cytosol. S adenosyl L methionine precorrin 1 C methyltransferase, encoded by BC20_RS05835. MetaNetX MNXR6043.
- S-Adenosyl-L-methionine + Uroporphyrinogen III ⇌ S-Adenosyl-L-homocysteine + H+ + Precorrin 1 in the cytosol. S adenosyl L methionine uroporphyrinogen III C methyltransferase, encoded by BC20_RS05835. MetaNetX MNXR5475.
- dihydrosirohydrochlorin + NAD+ → H+ + NADH + sirohydrochlorin in the cytosol. sirohydrochlorin dehydrogenase (NAD) (EC 1.3.1.76, 2.1.1.107), encoded by 1005467.3.4032_1.peg or 1005467.3.4032_1.peg. MetaNetX MNXR69898.
- Fe2+ + sirohydrochlorin → 3 H+ + Siroheme in the cytosol. sirohydrochlorin ferrochelatase (EC 2.1.1.107, 1.3.1.76, 4.99.1.4), encoded by BC20_RS05835. MetaNetX MNXR69900.
- S-Adenosyl-L-methionine + cobalt-precorrin 5 + H2O → Acetaldehyde + S-Adenosyl-L-homocysteine + cobalt-precorrin 6 + H+ in the cytosol. precorrin-5 C1-methyltransferase (EC 2.1.1.-), no gene assigned. MetaNetX MNXR68569.
- 2 S-Adenosyl-L-methionine + Coproporphyrinogen III → 2 CO2 + 2 5-Deoxyadenosine + 2 L-methionine + Protoporphyrinogen IX in the cytosol. Oxygen Independent coproporphyrinogen-III oxidase (EC 1.3.99.22), encoded by BC20_RS03175. MetaNetX MNXR1273.
- 3 Fumarate + Protoporphyrinogen IX → Protoporphyrin + 3 Succinate in the cytosol. protoporphyrinogen oxidase (anaerobic) (EC 1.3.3.4), encoded by BC20_RS03225. MetaNetX MNXR69778.
- 2 Cob(II)yrinate a,c diamide + NADH → 2 Cob(I)yrinate a,c diamide + H+ + NAD+ in the cytosol. cob(II)yrinic acid a,c-diamide reductase (EC 1.16.8.1), no gene assigned. MetaNetX MNXR71302.
- ATP + Cob(I)yrinate a,c diamide + H+ → Adenosyl cobyrinate diamide + triphosphate(5-) in the cytosol. cob(I)yrinic acid a,c-diamide adenosyltransferase (EC 2.5.1.17), encoded by 1005467.3.1706_29.peg or 1005467.3.717_31.peg. MetaNetX MNXR82082.
- ATP + L-threonine → ADP + H+ + L-Threonine O-3-phosphate in the cytosol. L threonine kinase (EC 2.7.1.177), no gene assigned. MetaNetX MNXR27465.
- N1-(5-Phospho-alpha-D-ribosyl)-5,6-dimethylbenzimidazole + H2O → phosphate + N1-(alpha-D-ribosyl)-5,6-dimethylbenzimidazole in the cytosol. alpha-ribazole 5-phosphate phosphatase (EC 3.1.3.-), encoded by BC20_RS21440. MetaNetX MNXR4671.